Metabolic pathways - Fervidobacterium pennivorans (part 2 of 4)
KEGG pathway fpe01100
Organism: Fervidobacterium pennivorans (Prokaryotes > Bacteria > Thermotogota > Fervidobacterium)
Genes are placed on KEGG's reference pathway by orthology. The organism may not use every step.

Pentose phosphate pathway (Pentose phosphate cycle) (module M00004, partly present)
Step 1: beta-D-Glucose 6-phosphate <=> D-Glucono-1,5-lactone 6-phosphate. Reaction R02736 or R10907. No gene is listed for this step.
Step 2: D-Glucono-1,5-lactone 6-phosphate <=> 6-Phospho-D-gluconate. Reaction R02035. No gene is listed for this step.
Step 3: 6-Phospho-D-gluconate <=> D-Ribulose 5-phosphate. 6-Phospho-D-gluconate + NADP+ <=> D-Ribulose 5-phosphate + CO2 + NADPH + H+ (R01528, EC 1.1.1.44). Catalysed by 6-phosphogluconate dehydrogenase: Ferpe_0141. Alternatively: 6-Phospho-D-gluconate + NAD+ <=> D-Ribulose 5-phosphate + CO2 + NADH + H+ (R10221, EC 1.1.1.343). Catalysed by 6-phosphogluconate dehydrogenase: Ferpe_0141.
Step 4: D-Ribulose 5-phosphate <=> D-Xylulose 5-phosphate. Reaction R01529 (Ferpe_1095), as in step 4 of module M00007.
Step 5: From the product of step 3: D-Ribulose 5-phosphate <=> D-Ribose 5-phosphate. Reaction R01056 (Ferpe_1229), as in step 5 of module M00007.
Step 6: D-Ribose 5-phosphate + D-Xylulose 5-phosphate <=> Sedoheptulose 7-phosphate + D-Glyceraldehyde 3-phosphate. Reaction R01641 (Ferpe_1232, Ferpe_1960), as in step 3 of module M00007.
Step 7: Sedoheptulose 7-phosphate + D-Glyceraldehyde 3-phosphate <=> D-Erythrose 4-phosphate + D-Fructose 6-phosphate. Reaction R08575 (Ferpe_1889), as in step 2 of module M00007.
Step 8: D-Erythrose 4-phosphate + D-Xylulose 5-phosphate <=> D-Fructose 6-phosphate + D-Glyceraldehyde 3-phosphate. Reaction R01067 (Ferpe_1232, Ferpe_1960), as in step 1 of module M00007.
Step 9: D-Fructose 6-phosphate <=> alpha-D-Glucose 6-phosphate. Reaction R13199 (Ferpe_1509), as in step 2 of module M00001.
Step 10: alpha-D-Glucose 6-phosphate <=> beta-D-Glucose 6-phosphate (R02739, EC 5.3.1.9). Catalysed by glucose-6-phosphate isomerase: Ferpe_1509.

Lysine biosynthesis, acetyl-DAP pathway, aspartate => lysine (module M00525, partly present)
Step 1: L-Aspartate <=> 4-Phospho-L-aspartate. ATP + L-Aspartate <=> ADP + 4-Phospho-L-aspartate (R00480, EC 2.7.2.4). Catalysed by aspartate kinase: Ferpe_0314, Ferpe_1659.
Step 2: 4-Phospho-L-aspartate <=> L-Aspartate 4-semialdehyde. L-Aspartate 4-semialdehyde + Orthophosphate + NADP+ <=> 4-Phospho-L-aspartate + NADPH + H+ (R02291, EC 1.2.1.11). Catalysed by aspartate-semialdehyde dehydrogenase: Ferpe_0309.
Step 3: L-Aspartate 4-semialdehyde <=> (2S,4S)-4-Hydroxy-2,3,4,5-tetrahydrodipicolinate. L-Aspartate 4-semialdehyde + Pyruvate <=> (2S,4S)-4-Hydroxy-2,3,4,5-tetrahydrodipicolinate + H2O (R10147, EC 4.3.3.7). Catalysed by 4-hydroxy-tetrahydrodipicolinate synthase: Ferpe_0311.
Step 4: (2S,4S)-4-Hydroxy-2,3,4,5-tetrahydrodipicolinate <=> 2,3,4,5-Tetrahydrodipicolinate. 2,3,4,5-Tetrahydrodipicolinate + NAD+ + H2O <=> (2S,4S)-4-Hydroxy-2,3,4,5-tetrahydrodipicolinate + NADH + H+ (R04198, EC 1.17.1.8). Catalysed by 4-hydroxy-tetrahydrodipicolinate reductase: Ferpe_0312. Alternatively: 2,3,4,5-Tetrahydrodipicolinate + NADP+ + H2O <=> (2S,4S)-4-Hydroxy-2,3,4,5-tetrahydrodipicolinate + NADPH + H+ (R04199, EC 1.17.1.8). Catalysed by 4-hydroxy-tetrahydrodipicolinate reductase: Ferpe_0312.
Step 5: 2,3,4,5-Tetrahydrodipicolinate <=> N-Acetyl-L-2-amino-6-oxopimelate. 2,3,4,5-Tetrahydrodipicolinate + Acetyl-CoA + H2O <=> N-Acetyl-L-2-amino-6-oxopimelate + CoA (R04364, EC 2.3.1.89). Catalysed by tetrahydrodipicolinate N-acetyltransferase: Ferpe_0313.
Step 6: N-Acetyl-L-2-amino-6-oxopimelate <=> N6-Acetyl-LL-2,6-diaminoheptanedioate. Reaction R04467. No gene is listed for this step.
Step 7: N6-Acetyl-LL-2,6-diaminoheptanedioate <=> LL-2,6-Diaminoheptanedioate. N6-Acetyl-LL-2,6-diaminoheptanedioate + H2O <=> Acetate + LL-2,6-Diaminoheptanedioate (R02733, EC 3.5.1.47). Catalysed by N-acetyldiaminopimelate deacetylase: Ferpe_0319.
Step 8: LL-2,6-Diaminoheptanedioate <=> meso-2,6-Diaminoheptanedioate (R02735, EC 5.1.1.7). Catalysed by diaminopimelate epimerase: Ferpe_0310.
Step 9: meso-2,6-Diaminoheptanedioate <=> L-Lysine. meso-2,6-Diaminoheptanedioate <=> L-Lysine + CO2 (R00451, EC 4.1.1.20). Catalysed by diaminopimelate decarboxylase: Ferpe_0422.

Lysine biosynthesis, succinyl-DAP pathway, aspartate => lysine (module M00016, partly present)
Step 1: L-Aspartate <=> 4-Phospho-L-aspartate. Reaction R00480 (Ferpe_0314, Ferpe_1659), as in step 1 of module M00525.
Step 2: 4-Phospho-L-aspartate <=> L-Aspartate 4-semialdehyde. Reaction R02291 (Ferpe_0309), as in step 2 of module M00525.
Step 3: L-Aspartate 4-semialdehyde <=> (2S,4S)-4-Hydroxy-2,3,4,5-tetrahydrodipicolinate. Reaction R10147 (Ferpe_0311), as in step 3 of module M00525.
Step 4: (2S,4S)-4-Hydroxy-2,3,4,5-tetrahydrodipicolinate <=> 2,3,4,5-Tetrahydrodipicolinate. Reaction R04198 (Ferpe_0312), as in step 4 of module M00525. Alternatively: Reaction R04199 (Ferpe_0312), as in step 4 of module M00525.
Step 5: 2,3,4,5-Tetrahydrodipicolinate <=> N-Succinyl-2-L-amino-6-oxoheptanedioate. Reaction R04365. No gene is listed for this step.
Step 6: N-Succinyl-2-L-amino-6-oxoheptanedioate <=> N-Succinyl-LL-2,6-diaminoheptanedioate. N-Succinyl-LL-2,6-diaminoheptanedioate + 2-Oxoglutarate <=> N-Succinyl-2-L-amino-6-oxoheptanedioate + L-Glutamate (R04475, EC 2.6.1.17). Catalysed by acetylornithine/N-succinyldiaminopimelate aminotransferase: Ferpe_0315.
Step 7: N-Succinyl-LL-2,6-diaminoheptanedioate <=> LL-2,6-Diaminoheptanedioate. N-Succinyl-LL-2,6-diaminoheptanedioate + H2O <=> Succinate + LL-2,6-Diaminoheptanedioate (R02734, EC 3.5.1.18). Catalysed by succinyl-diaminopimelate desuccinylase: Ferpe_1227.
Step 8: LL-2,6-Diaminoheptanedioate <=> meso-2,6-Diaminoheptanedioate. Reaction R02735 (Ferpe_0310), as in step 8 of module M00525.
Step 9: meso-2,6-Diaminoheptanedioate <=> L-Lysine. Reaction R00451 (Ferpe_0422), as in step 9 of module M00525.

Cobalamin biosynthesis, cobyrinate a,c-diamide => cobalamin (module M00122, partly present)
Step 1: Cob(II)yrinate a,c diamide <=> Adenosyl cobyrinate a,c diamide. 2 ATP + 2 Cob(II)yrinate a,c diamide + [Reduced NADPH---hemoprotein reductase] <=> 2 Triphosphate + 2 Adenosyl cobyrinate a,c diamide + [Oxidized NADPH---hemoprotein reductase] (R12184, EC 2.5.1.17). Catalysed by cob(I)alamin adenosyltransferase: Ferpe_0369; cob(I)alamin adenosyltransferase: Ferpe_1707.
Step 2: Adenosyl cobyrinate a,c diamide <=> Adenosyl cobyrinate hexaamide. Adenosyl cobyrinate a,c diamide + 4 L-Glutamine + 4 ATP + 4 H2O <=> Adenosyl cobyrinate hexaamide + 4 L-Glutamate + 4 Orthophosphate + 4 ADP (R05225, EC 6.3.5.10). Catalysed by adenosylcobyric acid synthase: Ferpe_1704.
Step 3: Adenosyl cobyrinate hexaamide <=> Adenosyl cobinamide. ATP + Adenosyl cobyrinate hexaamide + (R)-1-Aminopropan-2-ol <=> ADP + Orthophosphate + Adenosyl cobinamide (R07302, EC 6.3.1.10). Catalysed by adenosylcobinamide-phosphate synthase: Ferpe_1705.
Step 4: Adenosyl cobinamide <=> Adenosyl cobinamide phosphate. Adenosyl cobinamide + ATP <=> Adenosyl cobinamide phosphate + ADP (R05221, EC 2.7.1.156). Catalysed by adenosylcobinamide kinase / adenosylcobinamide-phosphate guanylyltransferase: Ferpe_1701. Alternatively: Adenosyl cobinamide + GTP <=> Adenosyl cobinamide phosphate + GDP (R06558, EC 2.7.1.156). Catalysed by adenosylcobinamide kinase / adenosylcobinamide-phosphate guanylyltransferase: Ferpe_1701.
Alternative to steps 3-4: Adenosyl cobyrinate hexaamide <=> Adenosyl cobinamide phosphate. Adenosyl cobyrinate hexaamide + D-1-Aminopropan-2-ol O-phosphate + ATP <=> Adenosyl cobinamide phosphate + ADP + Orthophosphate (R06529, EC 6.3.1.10). Catalysed by adenosylcobinamide-phosphate synthase: Ferpe_1705.
Step 5: Adenosyl cobinamide phosphate <=> Adenosine-GDP-cobinamide. Adenosyl cobinamide phosphate + GTP <=> Adenosine-GDP-cobinamide + Diphosphate (R05222, EC 2.7.7.62). Catalysed by adenosylcobinamide kinase / adenosylcobinamide-phosphate guanylyltransferase: Ferpe_1701.
Step 6: New starting compound: Dimethylbenzimidazole <=> N1-(5-Phospho-alpha-D-ribosyl)-5,6-dimethylbenzimidazole. Nicotinate D-ribonucleotide + Dimethylbenzimidazole <=> Nicotinate + N1-(5-Phospho-alpha-D-ribosyl)-5,6-dimethylbenzimidazole + H+ (R04148, EC 2.4.2.21). Catalysed by nicotinate-nucleotide--dimethylbenzimidazole phosphoribosyltransferase: Ferpe_1700.
Step 7: N1-(5-Phospho-alpha-D-ribosyl)-5,6-dimethylbenzimidazole <=> alpha-Ribazole. Reaction R04594. No gene is listed for this step.
Step 8: Adenosine-GDP-cobinamide + alpha-Ribazole <=> Cobamide coenzyme. Cobamide coenzyme + GMP <=> Adenosine-GDP-cobinamide + alpha-Ribazole (R05223, EC 2.7.8.26). Catalysed by adenosylcobinamide-GDP ribazoletransferase: Ferpe_1703.

Riboflavin biosynthesis, plants and bacteria, GTP => riboflavin/FMN/FAD (module M00125, partly present)
Step 1: GTP <=> 2,5-Diamino-6-(5-phospho-D-ribosylamino)pyrimidin-4(3H)-one. GTP + 4 H2O <=> Formate + 2,5-Diamino-6-(5-phospho-D-ribosylamino)pyrimidin-4(3H)-one + 2 Orthophosphate (R00425, EC 3.5.4.25). Catalysed by 3,4-dihydroxy 2-butanone 4-phosphate synthase / GTP cyclohydrolase II: Ferpe_0799.
Step 2: 2,5-Diamino-6-(5-phospho-D-ribosylamino)pyrimidin-4(3H)-one <=> 5-Amino-6-(5'-phosphoribosylamino)uracil. 2,5-Diamino-6-(5-phospho-D-ribosylamino)pyrimidin-4(3H)-one + H2O <=> 5-Amino-6-(5'-phosphoribosylamino)uracil + Ammonia (R03459, EC 3.5.4.26). Catalysed by diaminohydroxyphosphoribosylaminopyrimidine deaminase / 5-amino-6-(5-phosphoribosylamino)uracil reductase: Ferpe_0797.
Step 3: 5-Amino-6-(5'-phosphoribosylamino)uracil <=> 5-Amino-6-(5'-phospho-D-ribitylamino)uracil. 5-Amino-6-(5'-phospho-D-ribitylamino)uracil + NADP+ <=> 5-Amino-6-(5'-phosphoribosylamino)uracil + NADPH + H+ (R03458, EC 1.1.1.193). Catalysed by diaminohydroxyphosphoribosylaminopyrimidine deaminase / 5-amino-6-(5-phosphoribosylamino)uracil reductase: Ferpe_0797.
Step 4: 5-Amino-6-(5'-phospho-D-ribitylamino)uracil <=> 5-Amino-6-(1-D-ribitylamino)uracil. Reaction R07280. No gene is listed for this step.
Step 5: New starting compound: D-Ribulose 5-phosphate <=> L-3,4-Dihydroxybutan-2-one 4-phosphate. D-Ribulose 5-phosphate <=> L-3,4-Dihydroxybutan-2-one 4-phosphate + Formate (R07281, EC 4.1.99.12). Catalysed by 3,4-dihydroxy 2-butanone 4-phosphate synthase / GTP cyclohydrolase II: Ferpe_0799.
Step 6: 5-Amino-6-(1-D-ribitylamino)uracil + L-3,4-Dihydroxybutan-2-one 4-phosphate <=> 6,7-Dimethyl-8-(D-ribityl)lumazine. 5-Amino-6-(1-D-ribitylamino)uracil + L-3,4-Dihydroxybutan-2-one 4-phosphate <=> 6,7-Dimethyl-8-(D-ribityl)lumazine + 2 H2O + Orthophosphate (R04457, EC 2.5.1.78). Catalysed by 6,7-dimethyl-8-ribityllumazine synthase: Ferpe_0800.
Step 7: 6,7-Dimethyl-8-(D-ribityl)lumazine <=> Riboflavin. 2 6,7-Dimethyl-8-(D-ribityl)lumazine <=> Riboflavin + 5-Amino-6-(1-D-ribitylamino)uracil (R00066, EC 2.5.1.9). Catalysed by riboflavin synthase: Ferpe_0798.
Step 8: Riboflavin <=> FMN. ATP + Riboflavin <=> ADP + FMN (R00549, EC 2.7.1.26). Catalysed by riboflavin kinase / FMN adenylyltransferase: Ferpe_0197.
Step 9: FMN <=> FAD. ATP + FMN <=> Diphosphate + FAD (R00161, EC 2.7.7.2). Catalysed by riboflavin kinase / FMN adenylyltransferase: Ferpe_0197.

Deoxyribonucleotide biosynthesis, ADP/GDP/CDP/UDP => dATP/dGTP/dCTP/dUTP (module M00053, partly present)
Step 1: ADP <=> dADP. dADP + Thioredoxin disulfide + H2O <=> Thioredoxin + ADP (R02017, EC 1.17.4.1). Catalysed by ribonucleoside-diphosphate reductase alpha chain: Ferpe_0850.
Step 2: dADP <=> dATP. ATP + dADP <=> ADP + dATP (R01137, EC 2.7.4.6). Catalysed by nucleoside-diphosphate kinase: Ferpe_1142.
Step 3: New starting compound: GDP <=> dGDP. dGDP + Thioredoxin disulfide + H2O <=> GDP + Thioredoxin (R02019, EC 1.17.4.1). Catalysed by ribonucleoside-diphosphate reductase alpha chain: Ferpe_0850.
Step 4: dGDP <=> dGTP. ATP + dGDP <=> ADP + dGTP (R01857, EC 2.7.4.6). Catalysed by nucleoside-diphosphate kinase: Ferpe_1142.
Step 5: New starting compound: CDP <=> dCDP. dCDP + Thioredoxin disulfide + H2O <=> Thioredoxin + CDP (R02024, EC 1.17.4.1). Catalysed by ribonucleoside-diphosphate reductase alpha chain: Ferpe_0850.
Step 6: dCDP <=> dCTP. ATP + dCDP <=> ADP + dCTP (R02326, EC 2.7.4.6). Catalysed by nucleoside-diphosphate kinase: Ferpe_1142.
Step 7: New starting compound: UDP <=> dUDP. dUDP + Thioredoxin disulfide + H2O <=> Thioredoxin + UDP (R02018, EC 1.17.4.1). Catalysed by ribonucleoside-diphosphate reductase alpha chain: Ferpe_0850.
Step 8: dUDP <=> dUTP. ATP + dUDP <=> ADP + dUTP (R02331, EC 2.7.4.6). Catalysed by nucleoside-diphosphate kinase: Ferpe_1142.

Pimeloyl-ACP biosynthesis, BioC-BioH pathway, malonyl-ACP => pimeloyl-ACP (module M00572, partly present)
Step 1: Malonyl-[acyl-carrier protein] <=> Malonyl-[acp] methyl ester. Reaction R09543. No gene is listed for this step.
Step 2: Malonyl-[acp] methyl ester <=> 3-Ketoglutaryl-[acp] methyl ester. Malonyl-[acp] methyl ester + Malonyl-[acyl-carrier protein] <=> 3-Ketoglutaryl-[acp] methyl ester + CO2 + Acyl-carrier protein (R10115, EC 2.3.1.179). Catalysed by 3-oxoacyl-[acyl-carrier-protein] synthase II: Ferpe_0891.
Step 3: 3-Ketoglutaryl-[acp] methyl ester <=> 3-Hydroxyglutaryl-[acp] methyl ester. 3-Ketoglutaryl-[acp] methyl ester + NADPH + H+ <=> 3-Hydroxyglutaryl-[acp] methyl ester + NADP+ (R10116, EC 1.1.1.100). Catalysed by 3-oxoacyl-[acyl-carrier protein] reductase: Ferpe_0221, Ferpe_0886.
Step 4: 3-Hydroxyglutaryl-[acp] methyl ester <=> Enoylglutaryl-[acp] methyl ester. 3-Hydroxyglutaryl-[acp] methyl ester <=> Enoylglutaryl-[acp] methyl ester + H2O (R10117, EC 4.2.1.59). Catalysed by 3-hydroxyacyl-[acyl-carrier-protein] dehydratase: Ferpe_0890.
Step 5: Enoylglutaryl-[acp] methyl ester <=> Glutaryl-[acp] methyl ester. Reaction R10118. No gene is listed for this step.
Step 6: Glutaryl-[acp] methyl ester <=> 3-Ketopimeloyl-[acp] methyl ester. Glutaryl-[acp] methyl ester + Malonyl-[acyl-carrier protein] <=> 3-Ketopimeloyl-[acp] methyl ester + CO2 + Acyl-carrier protein (R10119, EC 2.3.1.179). Catalysed by 3-oxoacyl-[acyl-carrier-protein] synthase II: Ferpe_0891.
Step 7: 3-Ketopimeloyl-[acp] methyl ester <=> 3-Hydroxypimeloyl-[acp] methyl ester. 3-Ketopimeloyl-[acp] methyl ester + NADPH + H+ <=> 3-Hydroxypimeloyl-[acp] methyl ester + NADP+ (R10120, EC 1.1.1.100). Catalysed by 3-oxoacyl-[acyl-carrier protein] reductase: Ferpe_0221, Ferpe_0886.
Step 8: 3-Hydroxypimeloyl-[acp] methyl ester <=> Enoylpimeloyl-[acp] methyl ester. 3-Hydroxypimeloyl-[acp] methyl ester <=> Enoylpimeloyl-[acp] methyl ester + H2O (R10121, EC 4.2.1.59). Catalysed by 3-hydroxyacyl-[acyl-carrier-protein] dehydratase: Ferpe_0890.
Step 9: Enoylpimeloyl-[acp] methyl ester <=> Pimeloyl-[acyl-carrier protein] methyl ester. Reaction R10122. No gene is listed for this step.
Step 10: Pimeloyl-[acyl-carrier protein] methyl ester <=> Pimeloyl-[acyl-carrier protein]. Reaction R09725. No gene is listed for this step.

Thiamine biosynthesis, prokaryotes, AIR (+ DXP/tyrosine) => TMP/TPP (module M00127, partly present)
Step 1: Sulfur-carrier protein <=> Adenylyl-[sulfur-carrier protein]. Reaction R07459. No gene is listed for this step.
Step 2: Adenylyl-[sulfur-carrier protein] <=> Thiocarboxy-[sulfur-carrier protein]. [Enzyme]-S-sulfanylcysteine + Adenylyl-[sulfur-carrier protein] + Reduced acceptor <=> AMP + Thiocarboxy-[sulfur-carrier protein] + [Enzyme]-cysteine + Acceptor (R07461, EC 2.8.1.4). Catalysed by tRNA uracil 4-sulfurtransferase: Ferpe_0487.
Step 3: New starting compound: L-Tyrosine <=> Iminoglycine. L-Tyrosine + S-Adenosyl-L-methionine + Reduced acceptor <=> Iminoglycine + 4-Cresol + 5'-Deoxyadenosine + L-Methionine + Acceptor (R10246, EC 4.1.99.19). Catalysed by 2-iminoacetate synthase: Ferpe_0289.
Step 4: 1-Deoxy-D-xylulose 5-phosphate + Iminoglycine + Thiocarboxy-[sulfur-carrier protein] <=> 2-[(2R,5Z)-2-Carboxy-4-methylthiazol-5(2H)-ylidene]ethyl phosphate. Reaction R10247. No gene is listed for this step.
Step 5: 2-[(2R,5Z)-2-Carboxy-4-methylthiazol-5(2H)-ylidene]ethyl phosphate <=> 2-(2-Carboxy-4-methylthiazol-5-yl)ethyl phosphate. Reaction R09977. No gene is listed for this step.
Step 6: New starting compound: Aminoimidazole ribotide <=> 4-Amino-2-methyl-5-(phosphooxymethyl)pyrimidine. Aminoimidazole ribotide + S-Adenosyl-L-methionine <=> 4-Amino-2-methyl-5-(phosphooxymethyl)pyrimidine + 5'-Deoxyadenosine + L-Methionine + Formate + CO (R03472, EC 4.1.99.17). Catalysed by phosphomethylpyrimidine synthase: Ferpe_0641.
Step 7: 4-Amino-2-methyl-5-(phosphooxymethyl)pyrimidine <=> 4-Amino-5-hydroxymethyl-2-methylpyrimidine diphosphate. ATP + 4-Amino-2-methyl-5-(phosphooxymethyl)pyrimidine <=> ADP + 4-Amino-5-hydroxymethyl-2-methylpyrimidine diphosphate (R04509, EC 2.7.4.7). Catalysed by hydroxymethylpyrimidine kinase / phosphomethylpyrimidine kinase / thiamine-phosphate diphosphorylase: Ferpe_0643.
Step 8: 4-Amino-5-hydroxymethyl-2-methylpyrimidine diphosphate + 2-(2-Carboxy-4-methylthiazol-5-yl)ethyl phosphate <=> Thiamin monophosphate. 4-Amino-5-hydroxymethyl-2-methylpyrimidine diphosphate + 2-(2-Carboxy-4-methylthiazol-5-yl)ethyl phosphate <=> Thiamin monophosphate + Diphosphate + CO2 (R10712, EC 2.5.1.3). Catalysed by hydroxymethylpyrimidine kinase / phosphomethylpyrimidine kinase / thiamine-phosphate diphosphorylase: Ferpe_0643.
Step 9: Thiamin monophosphate <=> Thiamin diphosphate. Reaction R00617. No gene is listed for this step.

De novo pyrimidine biosynthesis, glutamine (+ PRPP) => UMP (module M00051, partly present)
Step 1: L-Glutamine <=> Carbamoyl phosphate. Reaction R00575. No gene is listed for this step.
Step 2: Carbamoyl phosphate <=> N-Carbamoyl-L-aspartate. Carbamoyl phosphate + L-Aspartate <=> Orthophosphate + N-Carbamoyl-L-aspartate (R01397, EC 2.1.3.2). Catalysed by aspartate carbamoyltransferase: Ferpe_0278.
Step 3: N-Carbamoyl-L-aspartate <=> (S)-Dihydroorotate. (S)-Dihydroorotate + H2O <=> N-Carbamoyl-L-aspartate (R01993, EC 3.5.2.3). Catalysed by dihydroorotase: Ferpe_0838.
Step 4: (S)-Dihydroorotate <=> Orotate. (S)-Dihydroorotate + NAD+ <=> Orotate + H+ + NADH (R01869, EC 1.3.1.14). Catalysed by dihydroorotate dehydrogenase electron transfer subunit: Ferpe_0839; dihydroorotate dehydrogenase (NAD+) catalytic subunit: Ferpe_0840.
Step 5: Orotate + 5-Phospho-alpha-D-ribose 1-diphosphate <=> Orotidine 5'-phosphate. Orotidine 5'-phosphate + Diphosphate <=> Orotate + 5-Phospho-alpha-D-ribose 1-diphosphate (R01870, EC 2.4.2.10). Catalysed by orotate phosphoribosyltransferase: Ferpe_0842.
Step 6: Orotidine 5'-phosphate <=> UMP. Orotidine 5'-phosphate <=> UMP + CO2 (R00965, EC 4.1.1.23). Catalysed by orotidine-5'-phosphate decarboxylase: Ferpe_0841.

C5 isoprenoid biosynthesis, non-mevalonate pathway (module M00096, partly present)
Step 1: D-Glyceraldehyde 3-phosphate + Pyruvate <=> 1-Deoxy-D-xylulose 5-phosphate. Pyruvate + D-Glyceraldehyde 3-phosphate <=> 1-Deoxy-D-xylulose 5-phosphate + CO2 (R05636, EC 2.2.1.7). Catalysed by 1-deoxy-D-xylulose-5-phosphate synthase: Ferpe_0053.
Step 2: 1-Deoxy-D-xylulose 5-phosphate <=> 2-C-Methyl-D-erythritol 4-phosphate. 2-C-Methyl-D-erythritol 4-phosphate + NADP+ <=> 1-Deoxy-D-xylulose 5-phosphate + NADPH + H+ (R05688, EC 1.1.1.267). Catalysed by 1-deoxy-D-xylulose-5-phosphate reductoisomerase: Ferpe_0696, Ferpe_1302.
Step 3: 2-C-Methyl-D-erythritol 4-phosphate <=> 4-(Cytidine 5'-diphospho)-2-C-methyl-D-erythritol. Reaction R05633. No gene is listed for this step.
Step 4: 4-(Cytidine 5'-diphospho)-2-C-methyl-D-erythritol <=> 2-Phospho-4-(cytidine 5'-diphospho)-2-C-methyl-D-erythritol. 4-(Cytidine 5'-diphospho)-2-C-methyl-D-erythritol + ATP <=> 2-Phospho-4-(cytidine 5'-diphospho)-2-C-methyl-D-erythritol + ADP (R05634, EC 2.7.1.148). Catalysed by 4-diphosphocytidyl-2-C-methyl-D-erythritol kinase: Ferpe_1973.
Step 5: 2-Phospho-4-(cytidine 5'-diphospho)-2-C-methyl-D-erythritol <=> 2-C-Methyl-D-erythritol 2,4-cyclodiphosphate. Reaction R05637. No gene is listed for this step.
Step 6: 2-C-Methyl-D-erythritol 2,4-cyclodiphosphate <=> 1-Hydroxy-2-methyl-2-butenyl 4-diphosphate. 2-C-Methyl-D-erythritol 2,4-cyclodiphosphate + 2 Reduced ferredoxin <=> 1-Hydroxy-2-methyl-2-butenyl 4-diphosphate + H2O + 2 Oxidized ferredoxin (R08689, EC 1.17.7.1). Catalysed by (E)-4-hydroxy-3-methylbut-2-enyl-diphosphate synthase: Ferpe_0698, Ferpe_1300. Alternatively: 1-Hydroxy-2-methyl-2-butenyl 4-diphosphate + H2O + Oxidized flavodoxin <=> 2-C-Methyl-D-erythritol 2,4-cyclodiphosphate + Reduced flavodoxin (R10859, EC 1.17.7.3). Catalysed by (E)-4-hydroxy-3-methylbut-2-enyl-diphosphate synthase: Ferpe_0698, Ferpe_1300.
Step 7: 1-Hydroxy-2-methyl-2-butenyl 4-diphosphate <=> Isopentenyl diphosphate. Reaction R05884. No gene is listed for this step.
Step 8: Isopentenyl diphosphate <=> Dimethylallyl diphosphate. Reaction R01123. No gene is listed for this step.

Pyrimidine deoxyribonucleotide biosynthesis, UDP => dTTP (module M00938, partly present)
Step 1: UDP <=> dUDP. Reaction R02018 (Ferpe_0850), as in step 7 of module M00053.
Step 2: dUDP <=> dUTP. Reaction R02331 (Ferpe_1142), as in step 8 of module M00053.
Step 3: dUTP <=> dUMP. Reaction R02100. No gene is listed for this step.
Step 4: dUMP <=> dTMP. 5,10-Methylenetetrahydrofolate + dUMP + NADPH + H+ <=> Tetrahydrofolate + dTMP + NADP+ (R06613, EC 2.1.1.148). Catalysed by thymidylate synthase (FAD): Ferpe_1758.
Step 5: dTMP <=> dTDP. ATP + dTMP <=> ADP + dTDP (R02094, EC 2.7.4.9). Catalysed by dTMP kinase: Ferpe_0973.
Step 6: dTDP <=> dTTP. ATP + dTDP <=> ADP + dTTP (R02093, EC 2.7.4.6). Catalysed by nucleoside-diphosphate kinase: Ferpe_1142.

Citrate cycle, second carbon oxidation, 2-oxoglutarate => oxaloacetate (module M00011, partly present)
Step 1: 2-Oxoglutarate + Enzyme N6-(lipoyl)lysine => [Dihydrolipoyllysine-residue succinyltransferase] S-succinyldihydrolipoyllysine. Reaction R00621 then R03316 or R01700. No gene is listed for this step.
Step 2: [Dihydrolipoyllysine-residue succinyltransferase] S-succinyldihydrolipoyllysine => Succinyl-CoA + Enzyme N6-(dihydrolipoyl)lysine. Reaction R02570. No gene is listed for this step.
Step 3: Enzyme N6-(dihydrolipoyl)lysine <=> Enzyme N6-(lipoyl)lysine. Reaction R07618 (Ferpe_0825), as in step 4 of module M00307.
Alternative to steps 1-2: 2-Oxoglutarate <=> Succinyl-CoA. 2 Reduced ferredoxin + Succinyl-CoA + CO2 + 2 H+ <=> 2 Oxidized ferredoxin + 2-Oxoglutarate + CoA (R01197, EC 1.2.7.11, 1.2.7.3). Catalysed by 2-oxoglutarate/2-oxoacid ferredoxin oxidoreductase subunit alpha: Ferpe_0301, Ferpe_0349, Ferpe_1631; 2-oxoglutarate/2-oxoacid ferredoxin oxidoreductase subunit beta: Ferpe_0300, Ferpe_0350, Ferpe_1137; 2-oxoglutarate ferredoxin oxidoreductase subunit delta: Ferpe_0348, Ferpe_1632; 2-oxoglutarate ferredoxin oxidoreductase subunit gamma: Ferpe_0351, Ferpe_1136.
Step 4: Succinyl-CoA <=> Succinate. ATP + Succinate + CoA <=> ADP + Orthophosphate + Succinyl-CoA (R00405, EC 6.2.1.5). Catalysed by succinyl-CoA synthetase alpha subunit: Ferpe_0306; succinyl-CoA synthetase beta subunit: Ferpe_0305.
Step 5: Succinate <=> Fumarate. Reaction R02164. No gene is listed for this step.
Step 6: Fumarate <=> (S)-Malate. (S)-Malate <=> Fumarate + H2O (R01082, EC 4.2.1.2). Catalysed by fumarate hydratase subunit alpha: Ferpe_0624; fumarate hydratase subunit beta: Ferpe_0623.
Step 7: (S)-Malate <=> Oxaloacetate. Reaction R00342 or R00361. No gene is listed for this step.

Pantothenate biosynthesis, valine/L-aspartate => pantothenate (module M00119, partly present)
Step 1: L-Valine <=> 3-Methyl-2-oxobutanoic acid. L-Valine + 2-Oxoglutarate <=> 3-Methyl-2-oxobutanoic acid + L-Glutamate (R01214, EC 2.6.1.42). Catalysed by branched-chain amino acid aminotransferase: Ferpe_1077.
Step 2: 3-Methyl-2-oxobutanoic acid <=> 2-Dehydropantoate. 5,10-Methylenetetrahydrofolate + 3-Methyl-2-oxobutanoic acid + H2O <=> Tetrahydrofolate + 2-Dehydropantoate (R01226, EC 2.1.2.11). Catalysed by 3-methyl-2-oxobutanoate hydroxymethyltransferase: Ferpe_1905.
Step 3: 2-Dehydropantoate <=> (R)-Pantoate. Reaction R02472. No gene is listed for this step.
Step 4: New starting compound: L-Aspartate <=> beta-Alanine. L-Aspartate <=> beta-Alanine + CO2 (R00489, EC 4.1.1.11). Catalysed by aspartate 1-decarboxylase: Ferpe_1516.
Step 5: (R)-Pantoate + beta-Alanine <=> Pantothenate. ATP + (R)-Pantoate + beta-Alanine <=> AMP + Diphosphate + Pantothenate (R02473, EC 6.3.2.1). Catalysed by pantoate--beta-alanine ligase: Ferpe_1830.

Adenine ribonucleotide degradation, AMP => Urate (module M00958, partly present)
Step 1: AMP <=> IMP. Reaction R00181. No gene is listed for this step.
Step 2: IMP <=> Inosine. IMP + H2O <=> Inosine + Orthophosphate (R01126, EC 3.1.3.5). Catalysed by 5'/3'-nucleotidase: Ferpe_0699, Ferpe_1299; 5'-nucleotidase / UDP-sugar diphosphatase: Ferpe_0915.
Step 3: From the substrate of step 1: AMP <=> Adenosine. AMP + H2O <=> Adenosine + Orthophosphate (R00183, EC 3.1.3.5). Catalysed by 5'/3'-nucleotidase: Ferpe_0699, Ferpe_1299; 5'-nucleotidase / UDP-sugar diphosphatase: Ferpe_0915.
Step 4: Adenosine <=> Inosine. Adenosine + H2O <=> Inosine + Ammonia (R01560, EC 3.5.4.4). Catalysed by purine-nucleoside/S-methyl-5'-thioadenosine phosphorylase / adenosine deaminase: Ferpe_0535.
Step 5: Inosine <=> Hypoxanthine. Inosine + Orthophosphate <=> Hypoxanthine + alpha-D-Ribose 1-phosphate (R01863, EC 2.4.2.1). Catalysed by purine-nucleoside phosphorylase: Ferpe_0172, Ferpe_0787; purine-nucleoside/S-methyl-5'-thioadenosine phosphorylase / adenosine deaminase: Ferpe_0535.
Step 6: Hypoxanthine <=> Xanthine. Reaction R01768 or R01769. No gene is listed for this step.
Step 7: Xanthine <=> Urate. Reaction R02103 or R02107. No gene is listed for this step.

C10-C20 isoprenoid biosynthesis, bacteria (module M00364, partly present)
Step 1: Dimethylallyl diphosphate + Isopentenyl diphosphate <=> Geranyl diphosphate. Dimethylallyl diphosphate + Isopentenyl diphosphate <=> Diphosphate + Geranyl diphosphate (R01658, EC 2.5.1.1). Catalysed by geranylgeranyl diphosphate synthase, type I: Ferpe_0212.
Step 2: Geranyl diphosphate + Isopentenyl diphosphate <=> trans,trans-Farnesyl diphosphate. Geranyl diphosphate + Isopentenyl diphosphate <=> Diphosphate + trans,trans-Farnesyl diphosphate (R02003, EC 2.5.1.10). Catalysed by geranylgeranyl diphosphate synthase, type I: Ferpe_0212.
Step 3: trans,trans-Farnesyl diphosphate + Isopentenyl diphosphate <=> Geranylgeranyl diphosphate. trans,trans-Farnesyl diphosphate + Isopentenyl diphosphate <=> Diphosphate + Geranylgeranyl diphosphate (R02061, EC 2.5.1.29). Catalysed by geranylgeranyl diphosphate synthase, type I: Ferpe_0212.

Fatty acid biosynthesis, initiation (module M00082, partly present)
Step 1: Acetyl-CoA <=> Malonyl-CoA. Reaction R00742. No gene is listed for this step.
Step 2: Malonyl-CoA <=> Malonyl-[acyl-carrier protein]. Malonyl-CoA + Acyl-carrier protein <=> CoA + Malonyl-[acyl-carrier protein] (R01626, EC 2.3.1.39). Catalysed by [acyl-carrier-protein] S-malonyltransferase: Ferpe_0888.
Step 3: From the substrate of step 1: Acetyl-CoA <=> Acetyl-[acyl-carrier protein]. Reaction R01624. No gene is listed for this step.
Step 4: Acetyl-[acyl-carrier protein] + Malonyl-[acyl-carrier protein] <=> Acetoacetyl-[acp]. Reaction R04355 (Ferpe_0891), as in step 1 of module M00083.
Alternative to steps 3-4: Acetyl-CoA + Malonyl-[acyl-carrier protein] <=> Acetoacetyl-[acp]. Acetyl-CoA + Malonyl-[acyl-carrier protein] <=> Acetoacetyl-[acp] + CoA + CO2 (R10707, EC 2.3.1.180). Catalysed by 3-oxoacyl-[acyl-carrier-protein] synthase III: Ferpe_0636.

Thiamine salvage pathway, HMP/HET => TMP (module M00899, partly present)
Step 1: 5-(2-Hydroxyethyl)-4-methylthiazole <=> 4-Methyl-5-(2-phosphooxyethyl)thiazole. Reaction R04448. No gene is listed for this step.
Step 2: New starting compound: 4-Amino-5-hydroxymethyl-2-methylpyrimidine <=> 4-Amino-2-methyl-5-(phosphooxymethyl)pyrimidine. ATP + 4-Amino-5-hydroxymethyl-2-methylpyrimidine <=> ADP + 4-Amino-2-methyl-5-(phosphooxymethyl)pyrimidine (R03471, EC 2.7.1.49). Catalysed by hydroxymethylpyrimidine kinase / phosphomethylpyrimidine kinase / thiamine-phosphate diphosphorylase: Ferpe_0643.
Step 3: 4-Amino-2-methyl-5-(phosphooxymethyl)pyrimidine <=> 4-Amino-5-hydroxymethyl-2-methylpyrimidine diphosphate. Reaction R04509 (Ferpe_0643), as in step 7 of module M00127.
Step 4: 4-Amino-5-hydroxymethyl-2-methylpyrimidine diphosphate + 4-Methyl-5-(2-phosphooxyethyl)thiazole <=> Thiamin monophosphate. 4-Amino-5-hydroxymethyl-2-methylpyrimidine diphosphate + 4-Methyl-5-(2-phosphooxyethyl)thiazole <=> Diphosphate + Thiamin monophosphate (R03223, EC 2.5.1.3). Catalysed by hydroxymethylpyrimidine kinase / phosphomethylpyrimidine kinase / thiamine-phosphate diphosphorylase: Ferpe_0643.

UDP-ManNAc3NAcA biosynthesis, UDP-GlcNAc => UDP-ManNAc3NAcA (module M01035, partly present)
Step 1: UDP-N-acetyl-alpha-D-glucosamine <=> UDP-N-acetyl-2-amino-2-deoxy-D-glucuronate. UDP-N-acetyl-alpha-D-glucosamine + 2 NAD+ + H2O <=> UDP-N-acetyl-2-amino-2-deoxy-D-glucuronate + 2 NADH + 2 H+ (R00421, EC 1.1.1.136). Catalysed by UDP-N-acetyl-D-glucosamine dehydrogenase: Ferpe_0090.
Step 2: UDP-N-acetyl-2-amino-2-deoxy-D-glucuronate <=> UDP-2-acetamido-2-deoxy-alpha-D-ribo-hex-3-uluronate. UDP-N-acetyl-2-amino-2-deoxy-D-glucuronate + NAD+ <=> UDP-2-acetamido-2-deoxy-alpha-D-ribo-hex-3-uluronate + NADH + H+ (R10140, EC 1.1.1.335). Catalysed by UDP-N-acetyl-2-amino-2-deoxyglucuronate dehydrogenase: Ferpe_2053.
Step 3: UDP-2-acetamido-2-deoxy-alpha-D-ribo-hex-3-uluronate <=> UDP-2-acetamido-3-amino-2,3-dideoxy-alpha-D-glucuronate. Reaction R10141. No gene is listed for this step.
Step 4: UDP-2-acetamido-3-amino-2,3-dideoxy-alpha-D-glucuronate <=> UDP-2,3-diacetamido-2,3-dideoxy-alpha-D-glucuronate. Reaction R10100. No gene is listed for this step.
Step 5: UDP-2,3-diacetamido-2,3-dideoxy-alpha-D-glucuronate <=> UDP-2,3-diacetamido-2,3-dideoxy-alpha-D-mannuronate (R09600, EC 5.1.3.23). Catalysed by UDP-GlcNAc3NAcA epimerase: Ferpe_0132.

dTDP-Qui4NAc biosynthesis, Glc-1P => dTDP-Qui4NAc (module M01026, partly present)
Step 1: D-Glucose 1-phosphate <=> dTDP-glucose. dTTP + D-Glucose 1-phosphate <=> Diphosphate + dTDP-glucose (R02328, EC 2.7.7.24). Catalysed by glucose-1-phosphate thymidylyltransferase: Ferpe_0115, Ferpe_1103, Ferpe_1869.
Step 2: dTDP-glucose <=> dTDP-4-oxo-6-deoxy-D-glucose. dTDP-glucose <=> dTDP-4-oxo-6-deoxy-D-glucose + H2O (R06513, EC 4.2.1.46). Catalysed by dTDP-glucose 4,6-dehydratase: Ferpe_0118, Ferpe_1106.
Step 3: dTDP-4-oxo-6-deoxy-D-glucose <=> dTDP-4-amino-4,6-dideoxy-D-glucose. Reaction R02773. No gene is listed for this step.
Step 4: dTDP-4-amino-4,6-dideoxy-D-glucose <=> dTDP-4-acetamido-4,6-dideoxy-D-glucose. Acetyl-CoA + dTDP-4-amino-4,6-dideoxy-D-glucose <=> CoA + dTDP-4-acetamido-4,6-dideoxy-D-glucose (R10174, EC 2.3.1.209). Catalysed by dTDP-4-amino-4,6-dideoxy-D-glucose acyltransferase: Ferpe_0117, Ferpe_1105.

Methionine degradation (module M00035, partly present)
Step 1: L-Methionine <=> S-Adenosyl-L-methionine. Orthophosphate + Diphosphate + S-Adenosyl-L-methionine <=> ATP + L-Methionine + H2O (R00177, EC 2.5.1.6). Catalysed by S-adenosylmethionine synthetase: Ferpe_0363.
Step 2: S-Adenosyl-L-methionine <=> S-Adenosyl-L-homocysteine. Reaction R04858. No gene is listed for this step.
Step 3: S-Adenosyl-L-homocysteine <=> L-Homocysteine. S-Adenosyl-L-homocysteine + H2O <=> Adenosine + L-Homocysteine (R00192, EC 3.13.2.1). Catalysed by adenosylhomocysteinase: Ferpe_0375.
Step 4: L-Serine + L-Homocysteine <=> L-Cystathionine. Reaction R01290. No gene is listed for this step.

Polyamine biosynthesis, arginine => agmatine => putrescine => spermidine (module M00133, partly present)
Step 1: L-Arginine <=> Agmatine. Reaction R00566. No gene is listed for this step.
Step 2: Agmatine <=> Putrescine. Reaction R01157. No gene is listed for this step.
Step 3: New starting compound: S-Adenosyl-L-methionine <=> S-Adenosylmethioninamine. S-Adenosyl-L-methionine + H+ <=> S-Adenosylmethioninamine + CO2 (R00178, EC 4.1.1.50). Catalysed by S-adenosylmethionine decarboxylase: Ferpe_1749.
Step 4: S-Adenosylmethioninamine + Putrescine <=> Spermidine. S-Adenosylmethioninamine + Putrescine <=> 5'-Methylthioadenosine + Spermidine (R01920, EC 2.5.1.16). Catalysed by spermidine synthase: Ferpe_1748.

Propanoyl-CoA metabolism, propanoyl-CoA => succinyl-CoA (module M00741, partly present)
Step 1: Propanoyl-CoA <=> (S)-Methylmalonyl-CoA. Reaction R01859. No gene is listed for this step.
Step 2: (S)-Methylmalonyl-CoA <=> (R)-Methylmalonyl-CoA. (R)-Methylmalonyl-CoA <=> (S)-Methylmalonyl-CoA (R02765, EC 5.1.99.1). Catalysed by methylmalonyl-CoA/ethylmalonyl-CoA epimerase: Ferpe_1627.
Step 3: (R)-Methylmalonyl-CoA <=> Succinyl-CoA (R00833, EC 5.4.99.2). Catalysed by methylmalonyl-CoA mutase, N-terminal domain: Ferpe_2025; methylmalonyl-CoA mutase, C-terminal domain: Ferpe_1615.

Glycogen degradation, glycogen => glucose-6P (module M00855, partly present)
Step 1: Starch <=> D-Glucose 1-phosphate. Starch + Orthophosphate <=> Amylose + D-Glucose 1-phosphate (R02111, EC 2.4.1.1). Catalysed by glycogen phosphorylase: Ferpe_1806; pullulanase: Ferpe_1793.
Step 2: D-Glucose 1-phosphate <=> D-Glucose 6-phosphate (R08639, EC 5.4.2.2). Catalysed by phosphoglucomutase: Ferpe_1295.

Guanine ribonucleotide degradation, GMP => Urate (module M00959, partly present)
Step 1: GMP <=> Guanosine. GMP + H2O <=> Guanosine + Orthophosphate (R01227, EC 3.1.3.5). Catalysed by 5'/3'-nucleotidase: Ferpe_0699, Ferpe_1299; 5'-nucleotidase / UDP-sugar diphosphatase: Ferpe_0915.
Step 2: Guanosine <=> Guanine. Guanosine + Orthophosphate <=> Guanine + alpha-D-Ribose 1-phosphate (R02147, EC 2.4.2.1). Catalysed by purine-nucleoside phosphorylase: Ferpe_0172, Ferpe_0787; purine-nucleoside/S-methyl-5'-thioadenosine phosphorylase / adenosine deaminase: Ferpe_0535.
Step 3: Guanine <=> Xanthine. Reaction R01676. No gene is listed for this step.
Step 4: Xanthine <=> Urate. Reaction R02103 or R02107. No gene is listed for this step.

Further reactions
Hexanoyl-CoA <=> trans-Hex-2-enoyl-CoA. Hexanoyl-CoA + FAD <=> trans-Hex-2-enoyl-CoA + FADH2 (R04751, EC 1.3.8.1). Catalysed by butyryl-CoA dehydrogenase: Ferpe_0708, Ferpe_1160.
3-Oxohexanoyl-CoA <=> Butanoyl-CoA + Acetyl-CoA. Acetyl-CoA + Butanoyl-CoA <=> CoA + 3-Oxohexanoyl-CoA (R01177, EC 2.3.1.9). Catalysed by acetyl-CoA C-acetyltransferase: Ferpe_0219.
Butanoyl-CoA <=> Crotonoyl-CoA. Butanoyl-CoA + FAD <=> FADH2 + Crotonoyl-CoA (R01175, EC 1.3.8.1). Catalysed by butyryl-CoA dehydrogenase: Ferpe_0708, Ferpe_1160.
Acetoacetyl-CoA <=> Acetyl-CoA. 2 Acetyl-CoA <=> CoA + Acetoacetyl-CoA (R00238, EC 2.3.1.9). Catalysed by acetyl-CoA C-acetyltransferase: Ferpe_0219.
Pyruvate <=> Phosphoenolpyruvate. ATP + Pyruvate + Orthophosphate <=> AMP + Phosphoenolpyruvate + Diphosphate (R00206, EC 2.7.9.1). Catalysed by pyruvate, orthophosphate dikinase: Ferpe_0884.
(R)-3-Hydroxybutanoyl-CoA <=> Crotonoyl-CoA. (R)-3-Hydroxybutanoyl-CoA <=> Crotonoyl-CoA + H2O (R03027, EC 4.2.1.55). Catalysed by 3-hydroxybutyryl-CoA dehydratase: Ferpe_0542.
(2S)-Ethylmalonyl-CoA <=> (2R)-Ethylmalonyl-CoA (R09979, EC 5.1.99.1). Catalysed by methylmalonyl-CoA/ethylmalonyl-CoA epimerase: Ferpe_1627.
2-Oxoglutarate <=> L-Glutamate. L-Glutamate + NADP+ + H2O <=> 2-Oxoglutarate + Ammonia + NADPH + H+ (R00248, EC 1.4.1.13, 1.4.1.3). Catalysed by glutamate dehydrogenase (NAD(P)+): Ferpe_1357; glutamate synthase (NADPH) small chain: Ferpe_2010.
